beta-Alanine metabolism in Pseudomonas aeruginosa
Subsystem of Pseudomonas_aeruginosa_F23197_SEED_model (liaochen1988/Source_code_for_Pseudomonas_Metabolomics_Paper), a genome-scale metabolic model of Pseudomonas aeruginosa. It holds 9 reactions and 28 genes.
The model file names no subsystems; reactions are grouped by the subsystem or pathway that their identifiers have in BiGG, VMH, KEGG or MetaCyc, so a group may be only a fragment of its pathway.

- NAD + CoA + 3-Oxopropanoate <=> NADH + CO2 + Acetyl-CoA in the cytosol_0. 3 Oxopropanoate NAD oxidoreductase decarboxylating CoA acetylating (EC 1.2.1.18, 1.2.1.27), encoded by (fig|287.6611.peg.1453 or fig|287.6611.peg.4563) or fig|287.6611.peg.4277.
- H2O + N-Acetyl-beta-alanine <=> Acetate + beta-Alanine in the cytosol_0. N-Acetyl-beta-alanine amidohydrolase (EC 3.5.1.21), encoded by fig|287.6611.peg.1254.
- L-Alanine + 3-Oxopropanoate <=> Pyruvate + beta-Alanine in the cytosol_0. L-Alanine:3-oxopropanoate aminotransferase (EC 2.6.1.18), encoded by fig|287.6611.peg.144 or fig|287.6611.peg.5838 or fig|287.6611.peg.234 or fig|287.6611.peg.320.
- NADH + 2 H+ + beta-Alanine <=> H2O + NAD + 3-Aminopropanal in the cytosol_0. 3 aminopropanal NAD oxidoreductase (EC 1.2.1.-, 1.2.1.19, 1.2.1.3), encoded by fig|287.6611.peg.391 or fig|287.6611.peg.786 or fig|287.6611.peg.3067 or fig|287.6611.peg.962 or fig|287.6611.peg.5836 or fig|287.6611.peg.3217 or fig|287.6611.peg.232.
- ATP + beta-Alanine + Pantoate => PPi + AMP + 2 H+ + PAN in the cytosol_0. Pantoate beta alanine ligase AMP forming (EC 6.3.2.1), encoded by fig|287.6611.peg.5225.
- CoA + 2 H+ + Hydracrylic acid <=> H2O + 3-Hydroxypropanoyl-CoA in the cytosol_0. rxn02261 (EC 3.1.2.4), encoded by fig|287.6611.peg.4566.
- 3-Hydroxypropanoyl-CoA <=> H2O + Acrylyl-CoA in the cytosol_0. 3-Hydroxypropionyl-CoA hydro-lyase (EC 4.2.1.116, 4.2.1.17), encoded by (fig|287.6611.peg.4684 or fig|287.6611.peg.2005 or fig|287.6611.peg.1580 or fig|287.6611.peg.2186 or fig|287.6611.peg.3484 or fig|287.6611.peg.5707 or fig|287.6611.peg.2318 or fig|287.6611.peg.4235) or fig|287.6611.peg.1827.
- beta-Alanyl-CoA <=> NH3 + Acrylyl-CoA in the cytosol_0. beta alanyl CoA ammonia lyase acryloyl CoA forming (EC 4.3.1.6), encoded by fig|287.6611.peg.5785.
- L-Aspartate + H+ => CO2 + beta-Alanine in the cytosol_0. L aspartate 1 carboxy lyase beta alanine forming (EC 4.1.1.11, 4.1.1.15), encoded by fig|287.6611.peg.5226.

Genes: fig|287.6611.peg.1453, fig|287.6611.peg.4563, fig|287.6611.peg.4277, fig|287.6611.peg.1254, fig|287.6611.peg.4566, fig|287.6611.peg.144, fig|287.6611.peg.5838, fig|287.6611.peg.234, fig|287.6611.peg.320, fig|287.6611.peg.4684, fig|287.6611.peg.2005, fig|287.6611.peg.1580, fig|287.6611.peg.2186, fig|287.6611.peg.3484, fig|287.6611.peg.5707, fig|287.6611.peg.2318, fig|287.6611.peg.4235, fig|287.6611.peg.1827, fig|287.6611.peg.5785, fig|287.6611.peg.5226, fig|287.6611.peg.391, fig|287.6611.peg.786, fig|287.6611.peg.3067, fig|287.6611.peg.962, fig|287.6611.peg.5836, fig|287.6611.peg.3217, fig|287.6611.peg.232, fig|287.6611.peg.5225